Gut microbiome atlas model msp_1139: Purine metabolism
Organism: [Clostridium] sp. CAG:389 (metagenomic species pangenome msp_1139)
49 reactions.
The model file names no subsystems; reactions are grouped by the subsystem or pathway that their identifiers have in BiGG, VMH, KEGG or MetaCyc, so a group may be only a fragment of its pathway.

reaction | equation | compartment | EC | gene rule | PMID
ATP phosphohydrolase (protein-secreting) | H2O + ATP => ADP + Phosphate + H+ | cytosol | 3.6.1.3, 3.6.1.5, 3.6.1.8, 3.6.1.15, 3.6.3.1, 3.6.3.2, 3.6.3.3, 3.6.3.4, 3.6.3.5, 3.6.3.6, 3.6.3.7, 3.6.3.8, 3.6.3.9, 3.6.3.10, 3.6.3.11, 3.6.3.12, 3.6.3.14, 3.6.3.15, 3.6.3.16, 3.6.3.17, 3.6.3.18, 3.6.3.19, 3.6.3.20, 3.6.3.21, 3.6.3.22, 3.6.3.23, 3.6.3.24, 3.6.3.25, 3.6.3.26, 3.6.3.27, 3.6.3.28, 3.6.3.29, 3.6.3.30, 3.6.3.31, 3.6.3.32, 3.6.3.33, 3.6.3.34, 3.6.3.35, 3.6.3.36, 3.6.3.37, 3.6.3.38, 3.6.3.39, 3.6.3.40, 3.6.3.41, 3.6.3.42, 3.6.3.43, 3.6.3.44, 3.6.3.46, 3.6.3.47, 3.6.3.48, 3.6.3.49, 3.6.3.50, 3.6.3.51, 3.6.3.52, 3.6.3.53, 3.6.4.1, 3.6.4.2, 3.6.4.3, 3.6.4.4, 3.6.4.5, 3.6.4.6, 3.6.4.7, 3.6.4.8, 3.6.4.9, 3.6.4.10, 3.6.4.11, 3.6.1.- | - | -
ATP pyrophosphate-lyase (cyclizing) | ATP => PPi + cAMP | cytosol | 4.6.1.1 | - | -
ATP:AMP phosphotransferase | ATP + AMP <=> 2 ADP | cytosol | 2.7.4.3 | - | -
Adenosine 5'-monophosphate phosphohydrolase | H2O + AMP => Phosphate + H+ + Adenosine | cytosol | 3.1.3.5, 3.1.3.5 | - | -
Adenosine ribohydrolase | H2O + Adenosine <=> D-Ribose + Adenine | cytosol | 3.2.2.1, 3.2.2.7, 3.2.2.8 | - | -
Guanosine ribohydrolase | H2O + Guanosine <=> D-Ribose + Guanine | cytosol | 3.2.2.1, 3.2.2.8 | - | -
Inosine ribohydrolase | H2O + Inosine <=> D-Ribose + HYXN | cytosol | 3.2.2.1, 3.2.2.2, 3.2.2.8 | - | -
Xanthosine ribohydrolase | H2O + Xanthosine <=> D-Ribose + XAN | cytosol | 3.2.2.1, 3.2.2.8 | - | -
Xanthosine:orthophosphate ribosyltransferase | Phosphate + H+ + Xanthosine <=> XAN + Ribose 1-phosphate | cytosol | 2.4.2.1 | - | -
Adenosine:orthophosphate ribosyltransferase | Phosphate + H+ + Adenosine <=> Adenine + Ribose 1-phosphate | cytosol | 2.4.2.1 | - | -
Adenine aminohydrolase | H2O + H+ + Adenine => NH3 + HYXN | cytosol | 3.5.4.2 | - | -
IMP:pyrophosphate phosphoribosyltransferase | PRPP + HYXN => PPi + IMP | cytosol | 2.4.2.8 | - | -
Inosine 5'-monophosphate phosphohydrolase | H2O + IMP => Phosphate + H+ + Inosine | cytosol | 3.1.3.5, 3.1.3.5 | - | -
inosine:orthophosphate ribosyltransferase | Phosphate + H+ + Inosine <=> HYXN + Ribose 1-phosphate | cytosol | 2.4.2.1, 2.4.2.15 | - | -
Deoxyinosine:orthophosphate ribosyltransferase | Phosphate + H+ + Deoxyinosine <=> HYXN + deoxyribose-1-phosphate | cytosol | 2.4.2.1, 2.4.2.4 | - | -
Deoxyguanosine:orthophosphate ribosyltransferase | Phosphate + H+ + Deoxyguanosine <=> Guanine + deoxyribose-1-phosphate | cytosol | 2.4.2.1, 2.4.2.4 | - | -
Guanine aminohydrolase | H2O + H+ + Guanine => NH3 + XAN | cytosol | 3.5.4.3 | - | -
guanosine:orthophosphate ribosyltransferase | Phosphate + H+ + Guanosine <=> Guanine + Ribose 1-phosphate | cytosol | 2.4.2.1, 2.4.2.15 | - | -
Deoxyadenosine:orthophosphate ribosyltransferase | Phosphate + H+ + Deoxyadenosine <=> Adenine + deoxyribose-1-phosphate | cytosol | 2.4.2.1, 2.4.2.4 | - | -
IMP:NAD+ oxidoreductase | H2O + NAD + IMP <=> NADH + H+ + XMP | cytosol | 1.1.1.205 | - | -
Xanthosine-5'-phosphate:ammonia ligase (AMP-forming) | ATP + NH3 + XMP <=> PPi + AMP + H+ + GMP | cytosol | 6.3.4.1, 6.3.5.2 | - | -
ATP:(d)GMP phosphotransferase | ATP + GMP <=> ADP + GDP | cytosol | 2.7.4.8 | - | -
Guanosine 5'-monophosphate phosphohydrolase | H2O + GMP => Phosphate + H+ + Guanosine | cytosol | 3.1.3.5, 3.1.3.5 | - | -
Xanthosine-5'-phosphate:L-glutamine amido-ligase (AMP-forming) | H2O + ATP + L-Glutamine + XMP => PPi + AMP + L-Glutamate + H+ + GMP | cytosol | 6.3.5.2 | - | -
Xanthosine 5'-phosphate phosphohydrolase | H2O + XMP => Phosphate + H+ + Xanthosine | cytosol | 3.1.3.5, 3.1.3.5 | - | -
IMP:L-aspartate ligase (GDP-forming) | GTP + L-Aspartate + IMP <=> Phosphate + GDP + 2 H+ + Adenylosuccinate | cytosol | 6.3.4.4 | - | -
Adenosine aminohydrolase | H2O + H+ + Adenosine => NH3 + Inosine | cytosol | 3.5.4.4 | - | -
Guanosine 5'-triphosphate pyrophosphohydrolase | H2O + GTP => PPi + GMP | cytosol | 3.6.1.8, 3.6.1.19 | - | -
ATP:GTP 3'-pyrophosphotransferase | ATP + GTP => AMP + Guanosine 5'-triphosphate,3'-diphosphate | cytosol | 2.7.6.5 | - | -
GTP:pyruvate O2-phosphotransferase | GDP + Phosphoenolpyruvate => Pyruvate + GTP | cytosol | 2.7.1.40 | - | -
GTP pyrophosphate-lyase (cyclizing) | GTP => PPi + cGMP | cytosol | 4.6.1.1, 4.6.1.2 | - | -
Inosine 5'-triphosphate pyrophosphohydrolase | H2O + ITP => PPi + IMP | cytosol | 3.6.1.8, 3.6.1.19 | - | -
5-Phosphoribosylamine:pyrophosphate phosphoribosyltransferase | H2O + L-Glutamine + PRPP => PPi + L-Glutamate + 5-Phosphoribosylamine | cytosol | 2.4.2.14 | - | -
5-Phospho-D-ribosylamine:glycine ligase (ADP-forming) | ATP + Glycine + 5-Phosphoribosylamine => ADP + Phosphate + H+ + GAR | cytosol | 6.3.4.13 | - | -
Deoxyadenosine aminohydrolase | H2O + H+ + Deoxyadenosine => NH3 + Deoxyinosine | cytosol | 3.5.4.4 | - | -
XTP pyrophosphohydrolase | H2O + XTP => PPi + XMP | cytosol | 3.6.1.19 | - | -
2'-Deoxyinosine-5'-triphosphate pyrophosphohydrolase | H2O + dITP => PPi + dIMP | cytosol | 3.6.1.19 | - | -
2',3'-Cyclic AMP 3'-nucleotidohydrolase | H2O + 2',3'-Cyclic AMP => 3'-AMP | cytosol | 3.1.4.16 | - | -
3'-Adenosine monophosphate phosphohydrolase | H2O + 3'-AMP => Phosphate + H+ + Adenosine | cytosol | 3.1.3.6 | - | -
5'-Phosphoribosylformylglycinamide:L-glutamine amido-ligase | H2O + ATP + L-Glutamine + N-Formyl-GAR => ADP + Phosphate + L-Glutamate + H+ + 5'-Phosphoribosylformylglycinamidine | cytosol | 6.3.5.3 | - | -
2-(Formamido)-N1-(5-phosphoribosyl)acetamidine cyclo-ligase | ATP + 5'-Phosphoribosylformylglycinamidine <=> ADP + Phosphate + H+ + AIR | cytosol | 6.3.3.1 | - | -
2',3'-Cyclic GMP 3'-nucleotidohydrolase | H2O + 2',3'-Cyclic GMP => Gp | cytosol | 3.1.4.16 | - | -
Guanosine 3'-phosphate phosphohydrolase | H2O + Gp => Phosphate + H+ + Guanosine | cytosol | 3.1.3.6 | - | -
Ribonucleotide reductase: GTP | GTP + trdrd => H2O + dGTP + trdox | cytosol | 1.17.4.2 | - | -
2'-Deoxyguanosine 5'-triphosphate pyrophosphohydrolase | H2O + dGTP => PPi + dGMP | cytosol | 3.6.1.19 | - | -
2'-Deoxyguanosine 5'-monophosphate phosphohydrolase | H2O + dGMP => Phosphate + H+ + Deoxyguanosine | cytosol | 3.1.3.5, 3.1.3.5 | - | -
dGTP triphosphohydrolase | H+ + Deoxyguanosine + Triphosphate => H2O + dGTP | cytosol | 3.1.5.1 | - | -
ATP:(d)GMP phosphotransferase | ATP + dGMP <=> ADP + dGDP | cytosol | 2.7.4.12, 2.7.4.8 | - | -
dATP:pyruvate O2-phosphotransferase | Phosphoenolpyruvate + dGDP => Pyruvate + dGTP | cytosol | 2.7.1.40 | - | -